# Folate biosynthesis - Helicobacter pylori Rif2
KEGG pathway hei00790
Organism: Helicobacter pylori Rif2 (Prokaryotes > Bacteria > Campylobacterota > Helicobacter)
Projected from a reference pathway through KEGG orthologs, so not all of it need apply to this organism.
Only part of this genome's gene assignments is listed here.
Class: Metabolism > Metabolism of cofactors and vitamins

PreQ1 biosynthesis, GTP => 7-Aminomethyl-7-deazaguanine (module M00988, complete in this genome)
(1) GTP => Formamidopyrimidine nucleoside triphosphate. GTP + H2O <=> Formamidopyrimidine nucleoside triphosphate (R00428, EC 3.5.4.16). Catalysed by GTP cyclohydrolase IA: folE (C730_04780); GTP cyclohydrolase I: C730_04940.
(2) Formamidopyrimidine nucleoside triphosphate => 2,5-Diaminopyrimidine nucleoside triphosphate. Formamidopyrimidine nucleoside triphosphate + H2O <=> 2,5-Diaminopyrimidine nucleoside triphosphate + Formate (R05046, EC 3.5.4.16). Catalysed by GTP cyclohydrolase IA: folE; GTP cyclohydrolase I: C730_04940.
(3) 2,5-Diaminopyrimidine nucleoside triphosphate <=> 2,5-Diamino-6-(5'-triphosphoryl-3',4'-trihydroxy-2'-oxopentyl)-amino-4-oxopyrimidine (R05048, EC 3.5.4.16). Catalysed by GTP cyclohydrolase IA: folE; GTP cyclohydrolase I: C730_04940.
(4) 2,5-Diamino-6-(5'-triphosphoryl-3',4'-trihydroxy-2'-oxopentyl)-amino-4-oxopyrimidine => 7,8-Dihydroneopterin 3'-triphosphate. 7,8-Dihydroneopterin 3'-triphosphate + H2O <=> 2,5-Diamino-6-(5'-triphosphoryl-3',4'-trihydroxy-2'-oxopentyl)-amino-4-oxopyrimidine (R04639, EC 3.5.4.16). Catalysed by GTP cyclohydrolase IA: folE; GTP cyclohydrolase I: C730_04940.
(5) 7,8-Dihydroneopterin 3'-triphosphate => 6-Carboxy-5,6,7,8-tetrahydropterin. 7,8-Dihydroneopterin 3'-triphosphate + H2O <=> 6-Carboxy-5,6,7,8-tetrahydropterin + Acetaldehyde + Triphosphate (R09959, EC 4.1.2.50). Catalysed by 6-pyruvoyltetrahydropterin/6-carboxytetrahydropterin synthase: C730_04800.
(6) 6-Carboxy-5,6,7,8-tetrahydropterin => 7-Carboxy-7-carbaguanine. 6-Carboxy-5,6,7,8-tetrahydropterin <=> 7-Carboxy-7-carbaguanine + Ammonia (R10002, EC 4.3.99.3). Catalysed by 7-carboxy-7-deazaguanine synthase: C730_04805.
(7) 7-Carboxy-7-carbaguanine => 7-Cyano-7-carbaguanine. 2 ATP + Ammonia + 7-Carboxy-7-carbaguanine <=> 2 AMP + 2 Diphosphate + 7-Cyano-7-carbaguanine (R09978, EC 6.3.4.20). Catalysed by 7-cyano-7-deazaguanine synthase: C730_03310.
(8) 7-Cyano-7-carbaguanine => 7-Aminomethyl-7-carbaguanine. 7-Aminomethyl-7-carbaguanine + 2 NADP+ <=> 7-Cyano-7-carbaguanine + 2 NADPH + 2 H+ (R07605, EC 1.7.1.13). Catalysed by 7-cyano-7-deazaguanine reductase: C730_07315.

Molybdenum cofactor biosynthesis, GTP => molybdenum cofactor (module M00880, complete in this genome)
(1) GTP => (8S)-3',8-Cyclo-7,8-dihydroguanosine 5'-triphosphate. GTP + S-Adenosyl-L-methionine + Reduced acceptor <=> (8S)-3',8-Cyclo-7,8-dihydroguanosine 5'-triphosphate + 5'-Deoxyadenosine + L-Methionine + Acceptor (R09394, EC 4.1.99.22). Catalysed by GTP 3',8-cyclase: moaA (C730_03955).
(2) (8S)-3',8-Cyclo-7,8-dihydroguanosine 5'-triphosphate => Precursor Z. (8S)-3',8-Cyclo-7,8-dihydroguanosine 5'-triphosphate + H2O <=> Precursor Z + Diphosphate (R11372, EC 4.6.1.17). Catalysed by cyclic pyranopterin monophosphate synthase: moaC (C730_04100).
(3) Precursor Z => Molybdopterin. Precursor Z + 2 Thiocarboxy-[sulfur-carrier protein] <=> Molybdopterin + 2 Sulfur-carrier protein (R09395, EC 2.8.1.12). Catalysed by molybdopterin synthase catalytic subunit: C730_04110.
(4) Molybdopterin => Adenylated molybdopterin. ATP + Molybdopterin <=> Diphosphate + Adenylated molybdopterin (R09726, EC 2.7.7.75). Catalysed by molybdopterin adenylyltransferase: mogA (C730_04105).
(5) Adenylated molybdopterin => Molybdoenzyme molybdenum cofactor. Adenylated molybdopterin + Molybdate <=> Molybdoenzyme molybdenum cofactor + AMP + H2O (R09735, EC 2.10.1.1). Catalysed by molybdopterin molybdotransferase: C730_00850.

Tetrahydrofolate biosynthesis, GTP => THF (module M00126, partly present)
(1) GTP => Formamidopyrimidine nucleoside triphosphate. Reaction R00428 (folE, C730_04940), as in step 1 of module M00988.
(2) Formamidopyrimidine nucleoside triphosphate => 2,5-Diaminopyrimidine nucleoside triphosphate. Reaction R05046 (folE, C730_04940), as in step 2 of module M00988.
(3) 2,5-Diaminopyrimidine nucleoside triphosphate => 2,5-Diamino-6-(5'-triphosphoryl-3',4'-trihydroxy-2'-oxopentyl)-amino-4-oxopyrimidine. Reaction R05048 (folE, C730_04940), as in step 3 of module M00988.
(4) 2,5-Diamino-6-(5'-triphosphoryl-3',4'-trihydroxy-2'-oxopentyl)-amino-4-oxopyrimidine => 7,8-Dihydroneopterin 3'-triphosphate. Reaction R04639 (folE, C730_04940), as in step 4 of module M00988.
(5) 7,8-Dihydroneopterin 3'-triphosphate => Dihydroneopterin phosphate. Reaction R04638.
(6) Dihydroneopterin phosphate => 7,8-Dihydroneopterin. Reaction R04621.
(7) 7,8-Dihydroneopterin => 6-(Hydroxymethyl)-7,8-dihydropterin. 7,8-Dihydroneopterin <=> Glycolaldehyde + 6-(Hydroxymethyl)-7,8-dihydropterin (R03504, EC 4.1.2.25). Catalysed by 7,8-dihydroneopterin aldolase/epimerase/oxygenase: C730_07825.
(8) 6-(Hydroxymethyl)-7,8-dihydropterin => 6-Hydroxymethyl-7,8-dihydropterin diphosphate. ATP + 6-(Hydroxymethyl)-7,8-dihydropterin <=> AMP + 6-Hydroxymethyl-7,8-dihydropterin diphosphate (R03503, EC 2.7.6.3). Catalysed by 2-amino-4-hydroxy-6-hydroxymethyldihydropteridine diphosphokinase: C730_05360.
(9) From the product of step 7: 6-(Hydroxymethyl)-7,8-dihydropterin => Dihydropteroate. 6-(Hydroxymethyl)-7,8-dihydropterin + 4-Aminobenzoate <=> Dihydropteroate + H2O (R03066, EC 2.5.1.15). Catalysed by dihydropteroate synthase: C730_06370.
(10) From the product of step 8: 6-Hydroxymethyl-7,8-dihydropterin diphosphate => Dihydropteroate. 6-Hydroxymethyl-7,8-dihydropterin diphosphate + 4-Aminobenzoate <=> Diphosphate + Dihydropteroate (R03067, EC 2.5.1.15). Catalysed by dihydropteroate synthase: C730_06370.
(11) Dihydropteroate => Dihydrofolate. ATP + Dihydropteroate + L-Glutamate <=> ADP + Orthophosphate + Dihydrofolate (R02237, EC 6.3.2.12, 6.3.2.17). Catalysed by dihydrofolate synthase / folylpolyglutamate synthase: C730_08010.
(12) Dihydrofolate <=> Tetrahydrofolate. Reaction R00936 or R00939.

Further reactions
- GTP => 2,5-Diamino-6-(5-phospho-D-ribosylamino)pyrimidin-4(3H)-one. GTP + 4 H2O <=> Formate + 2,5-Diamino-6-(5-phospho-D-ribosylamino)pyrimidin-4(3H)-one + 2 Orthophosphate (R00425, EC 3.5.4.25). Catalysed by GTP cyclohydrolase II: ribA (C730_04120); 3,4-dihydroxy 2-butanone 4-phosphate synthase / GTP cyclohydrolase II: C730_04130.
- 7,8-Dihydroneopterin 3'-triphosphate => 6-Pyruvoyltetrahydropterin. 7,8-Dihydroneopterin 3'-triphosphate <=> 6-Pyruvoyltetrahydropterin + Triphosphate (R04286, EC 4.2.3.12). Catalysed by 6-pyruvoyltetrahydropterin/6-carboxytetrahydropterin synthase: C730_04800.
- 7,8-Dihydroneopterin => 7,8-Dihydroxanthopterin. 7,8-Dihydroneopterin + Oxygen <=> 7,8-Dihydroxanthopterin + Formate + Glycolaldehyde (R11037, EC 1.13.11.81). Catalysed by 7,8-dihydroneopterin aldolase/epimerase/oxygenase: C730_07825.
- 7,8-Dihydroneopterin <=> 7,8-Dihydromonapterin (R11073, EC 5.1.99.8). Catalysed by 7,8-dihydroneopterin aldolase/epimerase/oxygenase: C730_07825.
- Tetrahydrofolate <=> THF-L-glutamate. ATP + Tetrahydrofolate + L-Glutamate <=> ADP + Orthophosphate + THF-L-glutamate (R00942, EC 6.3.2.17). Catalysed by dihydrofolate synthase / folylpolyglutamate synthase: C730_08010.
- Molybdoenzyme molybdenum cofactor => Guanylyl molybdenum cofactor. Molybdoenzyme molybdenum cofactor + GTP <=> Guanylyl molybdenum cofactor + Diphosphate (R11581, EC 2.7.7.77). Catalysed by molybdenum cofactor guanylyltransferase: C730_03960.
- Chorismate => 4-Amino-4-deoxychorismate. Chorismate + L-Glutamine <=> 4-Amino-4-deoxychorismate + L-Glutamate (R01716, EC 2.6.1.85). Catalysed by para-aminobenzoate synthetase / 4-amino-4-deoxychorismate lyase: C730_01480.
- 4-Amino-4-deoxychorismate => 4-Aminobenzoate. 4-Amino-4-deoxychorismate <=> 4-Aminobenzoate + Pyruvate (R05553, EC 4.1.3.38). Catalysed by para-aminobenzoate synthetase / 4-amino-4-deoxychorismate lyase: C730_01480.
- THF-polyglutamate <=> THF-polyglutamate. ATP + THF-polyglutamate(n) + L-Glutamate <=> ADP + Orthophosphate + THF-polyglutamate(n+1) (R04241, EC 6.3.2.17). Catalysed by dihydrofolate synthase / folylpolyglutamate synthase: C730_08010.

Modules complete in this genome
- Molybdenum cofactor biosynthesis, GTP => molybdenum cofactor (M00880)
- PreQ1 biosynthesis, GTP => 7-Aminomethyl-7-deazaguanine (M00988)
